Pantothenate and CoA biosynthesis in Faecalibacterium prausnitzii 7 (metagenomic species pangenome msp_0265)
Subsystem of Gut microbiome atlas model msp_0265, a genome-scale metabolic model of Faecalibacterium prausnitzii 7 (metagenomic species pangenome msp_0265). It holds 14 reactions.
The model file names no subsystems; reactions are grouped by the subsystem or pathway that their identifiers have in BiGG, VMH, KEGG or MetaCyc, so a group may be only a fragment of its pathway.

1. 2-Acetolactate pyruvate-lyase (carboxylating), EC 2.2.1.6, 4.1.3.18
   2 Pyruvate + H+ → CO2 + ALCTT  (cytosol)

2. 2,3-Dihydroxy-3-methylbutanoate:NADP+ oxidoreductase (isomerizing), EC 1.1.1.86
   NADPH + H+ + ALCTT → NADP + 2,3-Dihydroxy-isovalerate  (cytosol)

3. 2,3-Dihydroxy-3-methylbutanoate hydro-lyase, EC 4.2.1.9
   2,3-Dihydroxy-isovalerate → H2O + 3-Methyl-2-oxobutanoate  (cytosol)

4. 5,10-Methylenetetrahydrofolate:3-methyl-2-oxobutanoate, EC 2.1.2.11
   H2O + 3-Methyl-2-oxobutanoate + 5-10-Methylenetetrahydrofolate ⇌ Tetrahydrofolate + 2-Dehydropantoate  (cytosol)

5. (R)-Pantoate:NADP+ 2-oxidoreductase, EC 1.1.1.169
   NADPH + H+ + 2-Dehydropantoate → NADP + Pantoate  (cytosol)

6. ATP:pantothenate 4'-phosphotransferase, EC 2.7.1.33, 2.7.1.34
   ATP + Pantetheine → ADP + Phosphopantetheine  (cytosol)

7. ATP:pantetheine-4'-phosphate adenylyltransferase, EC 2.7.7.3
   ATP + Phosphopantetheine ⇌ PPi + Dephospho-CoA  (cytosol)

8. ATP:dephospho-CoA 3'-phosphotransferase, EC 2.7.1.24
   ATP + Dephospho-CoA → ADP + CoA  (cytosol)

9. Dephospho-CoA nucleotidohydrolase, EC 3.6.1.9
   H2O + Dephospho-CoA → AMP + Phosphopantetheine  (cytosol)

10. ATP:pantothenate 4'-phosphotransferase, EC 2.7.1.33
   ATP + N-Pantothenoylcysteine ⇌ ADP + (R)-4'-Phosphopantothenoyl-L-cysteine  (cytosol)

11. N-[(R)-4'-Phosphopantothenoyl]-L-cysteine carboxy-lyase, EC 4.1.1.36
   H+ + (R)-4'-Phosphopantothenoyl-L-cysteine → CO2 + Phosphopantetheine  (cytosol)

12. CoA:apo-[acyl-carrier-protein] pantetheinephosphotransferase, EC 2.7.8.7
   CoA + apo-ACP → Adenosine 3-5-bisphosphate + ACP  (cytosol)

13. ATP:pantothenate 4'-phosphotransferase, EC 2.7.1.33
   ATP + PAN → ADP + 4-phosphopantothenate  (cytosol)

14. phosphopantothenate-cysteine ligase, EC 6.3.2.5
   CTP + L-Cysteine + 4-phosphopantothenate → PPi + CMP + (R)-4'-Phosphopantothenoyl-L-cysteine  (cytosol)